# Thiamine metabolism - Enterococcus faecium ATCC 8459 = NRRL B-2354
KEGG pathway efm00730
Organism: Enterococcus faecium ATCC 8459 = NRRL B-2354 (Prokaryotes > Bacteria > Bacilli > Enterococcus)
Projected from a reference pathway through KEGG orthologs, so not all of it need apply to this organism.
Class: Metabolism > Metabolism of cofactors and vitamins

Reactions
  Adenylyl-[sulfur-carrier protein] => Thiocarboxy-[sulfur-carrier protein]. [Enzyme]-S-sulfanylcysteine + Adenylyl-[sulfur-carrier protein] + Reduced acceptor <=> AMP + Thiocarboxy-[sulfur-carrier protein] + [Enzyme]-cysteine + Acceptor (R07461, EC 2.8.1.4). Catalysed by tRNA uracil 4-sulfurtransferase: M7W_2198.
  4-Amino-2-methyl-5-(phosphooxymethyl)pyrimidine => 4-Amino-5-hydroxymethyl-2-methylpyrimidine diphosphate. ATP + 4-Amino-2-methyl-5-(phosphooxymethyl)pyrimidine <=> ADP + 4-Amino-5-hydroxymethyl-2-methylpyrimidine diphosphate (R04509, EC 2.7.4.7). Catalysed by hydroxymethylpyrimidine/phosphomethylpyrimidine kinase: M7W_1573.
  Thiamin monophosphate => Thiamine. Thiamin monophosphate + H2O <=> Thiamine + Orthophosphate (R02135, EC 3.1.3.100). Catalysed by ribosome biogenesis GTPase / thiamine phosphate phosphatase: M7W_2574.
  Thiamine => Thiamin diphosphate. ATP + Thiamine <=> AMP + Thiamin diphosphate (R00619, EC 2.7.6.2). Catalysed by thiamine pyrophosphokinase: M7W_2572.
  4-Amino-5-hydroxymethyl-2-methylpyrimidine => 4-Amino-2-methyl-5-(phosphooxymethyl)pyrimidine. ATP + 4-Amino-5-hydroxymethyl-2-methylpyrimidine <=> ADP + 4-Amino-2-methyl-5-(phosphooxymethyl)pyrimidine (R03471, EC 2.7.1.49). Catalysed by hydroxymethylpyrimidine/phosphomethylpyrimidine kinase: M7W_1573.
  Thiamin diphosphate => Thiamin monophosphate. Thiamin diphosphate + H2O <=> Thiamin monophosphate + Orthophosphate (R00615, EC 3.6.1.-). Catalysed by ribosome biogenesis GTPase / thiamine phosphate phosphatase: M7W_2574.
  Thiamin diphosphate => Thiamin triphosphate. Thiamin diphosphate + ADP <=> Thiamin triphosphate + AMP (R11319, EC 2.7.4.3). Catalysed by adenylate kinase: M7W_300.
  D-Glyceraldehyde 3-phosphate + Pyruvate => 1-Deoxy-D-xylulose 5-phosphate. Pyruvate + D-Glyceraldehyde 3-phosphate <=> 1-Deoxy-D-xylulose 5-phosphate + CO2 (R05636, EC 2.2.1.7). Catalysed by 1-deoxy-D-xylulose-5-phosphate synthase: M7W_1956.
  [Enzyme]-cysteine + L-Cysteine => [Enzyme]-S-sulfanylcysteine. [Enzyme]-cysteine + L-Cysteine <=> [Enzyme]-S-sulfanylcysteine + L-Alanine (R07460, EC 2.8.1.7). Catalysed by cysteine desulfurase: M7W_2199, M7W_714.
